382_genome (pavan-kumar-s/community_modelling): glutaryl-CoA degradation
Organism: an organism or community that the file does not name
25 reactions and 10 genes.

1. Acetyl-CoA:acetyl-CoA C-acetyltransferase (rxn00178_c0), EC 2.3.1.16, 2.3.1.9
   2 Acetyl-CoA <-> CoA + Acetoacetyl-CoA  (cytosol)
   Genes: NODE_1_2610242_2609082 or NODE_1_1004369_1003062 or NODE_1_875269_876447 or NODE_1_1499623_1498448

2. (S)-3-Hydroxybutanoyl-CoA:NAD+ oxidoreductase (rxn01451_c0), EC 1.1.1.35
   NAD + (S)-3-Hydroxybutyryl-CoA <-> H+ + NADH + Acetoacetyl-CoA  (cytosol)
   Genes: NODE_1_2612441_2610255 or NODE_1_1003059_1000918

3. butanoyl-CoA:acetyl-CoA C-butanoyltransferase (rxn00874_c0), EC 2.3.1.16, 2.3.1.9
   Acetyl-CoA + Butyryl-CoA <-> CoA + 3-Oxohexanoyl-CoA  (cytosol)
   Genes: NODE_1_2610242_2609082 or NODE_1_1004369_1003062 or NODE_1_875269_876444 or NODE_1_1499623_1498448

4. (S)-Hydroxyhexanoyl-CoA:NAD+ oxidoreductase (rxn03249_c0), EC 1.1.1.35
   NAD + (S)-Hydroxyhexanoyl-CoA <-> H+ + NADH + 3-Oxohexanoyl-CoA  (cytosol)
   Genes: NODE_1_2612441_2610255 or NODE_1_1003059_1000918

5. Glutaryl-CoA:(acceptor) 2,3-oxidoreductase (decarboxylating) (rxn01802_c0), EC 1.3.8.6
   H+ + FAD + Glutaryl-CoA -> CO2 + Crotonyl-CoA + FADH2  (cytosol)
   Genes: NODE_1_271583_273154

6. (S)-3-Hydroxybutanoyl-CoA hydro-lyase (rxn02167_c0), EC 4.2.1.55
   (S)-3-Hydroxybutyryl-CoA <-> H2O + Crotonyl-CoA  (cytosol)
   Genes: NODE_1_3087445_3086606 or NODE_1_3086593_3085820

7. (3R)-3-Hydroxybutanoyl-CoA hydro-lyase (rxn02168_c0), EC 4.2.1.55
   (R)-3-Hydroxybutanoyl-CoA <-> H2O + Crotonyl-CoA  (cytosol)
   Genes: NODE_1_3087445_3086606 or NODE_1_3086593_3085820

8. rxn03874 (rxn03874_c0), EC 4.2.1.55
   H2O + H+ + Crotonyl-CoA <-> 3-Hydroxybutanoyl-CoA  (cytosol)
   Genes: NODE_1_3087445_3086606 or NODE_1_3086593_3085820

9. (S)-3-Hydroxyhexadecanoyl-CoA:NAD+ oxidoreductase (rxn03239_c0), EC 1.1.1.35
   NAD + (S)-3-Hydroxyhexadecanoyl-CoA <-> H+ + NADH + 3-Oxopalmitoyl-CoA  (cytosol)
   Genes: NODE_1_2612441_2610255 or NODE_1_1003059_1000918

10. (S)-3-Hydroxydodecanoyl-CoA:NAD+ oxidoreductase (rxn03242_c0), EC 1.1.1.35
   NAD + (S)-3-Hydroxydodecanoyl-CoA <-> H+ + NADH + 3-Oxododecanoyl-CoA  (cytosol)
   Genes: NODE_1_2612441_2610255 or NODE_1_1003059_1000918

11. (S)-Hydroxydecanoyl-CoA:NAD+ oxidoreductase (rxn03244_c0), EC 1.1.1.35
   NAD + (S)-Hydroxydecanoyl-CoA <-> H+ + NADH + 3-Oxodecanoyl-CoA  (cytosol)
   Genes: NODE_1_2612441_2610255 or NODE_1_1003059_1000918

12. (S)-Hydroxyoctanoyl-CoA:NAD+ oxidoreductase (rxn03246_c0), EC 1.1.1.35
   NAD + (S)-Hydroxyoctanoyl-CoA <-> H+ + NADH + 3-Oxooctanoyl-CoA  (cytosol)
   Genes: NODE_1_2612441_2610255 or NODE_1_1003059_1000918

13. 3alpha,7alpha,24-trihydroxy-5beta-cholestanoyl-CoA:NAD+ oxidoreductase (rxn03287_c0), EC 1.1.1.35
   NAD + 3alpha,7alpha,24-Trihydroxy-5beta-cholestanoyl-CoA <-> H+ + NADH + 3alpha,7alpha-Dihydroxy-5beta-24-oxocholestanoyl-CoA  (cytosol)
   Genes: NODE_1_2612441_2610255 or NODE_1_1003059_1000918

14. 3alpha,7alpha,12alpha,24-tetrahydroxy-5beta-cholestanoyl-CoA:NAD+ oxidoreductase (rxn03289_c0), EC 1.1.1.35
   NAD + 3alpha,7alpha,12alpha,24-Tetrahydroxy-5beta-cholestanoyl-CoA <-> H+ + NADH + 3alpha,7alpha,12alpha-Trihydroxy-5beta-24-oxocholestanoyl-CoA  (cytosol)
   Genes: NODE_1_2612441_2610255 or NODE_1_1003059_1000918

15. 3alpha,7alpha,12alpha,24-tetrahydroxy-5beta-cholestanoyl-CoA:NAD+ oxidoreductase (rxn15495_c0), EC 1.1.1.35
   NAD + (24R,25R)-3alpha,7alpha,12alpha,24-Tetrahydroxy-5beta-cholestan-26- oyl-CoA <-> H+ + NADH + 3alpha,7alpha,12alpha-Trihydroxy-5beta-24-oxocholestanoyl-CoA  (cytosol)
   Genes: NODE_1_2612441_2610255 or NODE_1_1003059_1000918

16. (3S)-3-Hydroxyacyl-CoA:NAD+ oxidoreductase (rxn03860_c0), EC 1.1.1.35
   NAD + (Hydroxymethylphenyl)succinyl-CoA <-> H+ + NADH + Benzoylsuccinyl-CoA  (cytosol)
   Genes: NODE_1_2612441_2610255 or NODE_1_1003059_1000918

17. (S)-3-hydroxyacyl-CoA:NAD+ oxidoreductase (rxn04750_c0), EC 1.1.1.35
   H+ + NADH + 3-Oxoadipyl-CoA -> NAD + (3S)-3-Hydroxyadipyl-CoA  (cytosol)
   Genes: NODE_1_2612441_2610255 or NODE_1_1003059_1000918

18. (3S)-3-Hydroxyacyl-CoA:NAD+ oxidoreductase (rxn06037_c0), EC 1.1.1.35
   NAD + (S)-3-Hydroxyacyl-CoA <-> H+ + NADH + 3-Oxoacyl-CoA  (cytosol)
   Genes: NODE_1_2612441_2610255 or NODE_1_1003059_1000918

19. (S)-3-Hydroxytetradecanoyl-CoA:NAD+ oxidoreductase (rxn06777_c0), EC 1.1.1.35
   H+ + NADH + 3-Oxotetradecanoyl-CoA -> NAD + (S)-3-Hydroxytetradecanoyl-CoA  (cytosol)
   Genes: NODE_1_2612441_2610255 or NODE_1_1003059_1000918

20. rxn07680 (rxn07680_c0), EC 1.1.1.35
   NAD + 3-Hydroxy-OPC8-CoA <-> H+ + NADH + 3-Oxo-OPC8-CoA  (cytosol)
   Genes: NODE_1_2612441_2610255 or NODE_1_1003059_1000918

21. rxn07684 (rxn07684_c0), EC 1.1.1.35
   NAD + 3-Hydroxy-OPC6-CoA <-> H+ + NADH + 3-Oxo-OPC6-CoA  (cytosol)
   Genes: NODE_1_2612441_2610255 or NODE_1_1003059_1000918

22. rxn07688 (rxn07688_c0), EC 1.1.1.35
   NAD + 3-Hydroxy-OPC4-CoA <-> H+ + NADH + 3-Oxo-OPC4-CoA  (cytosol)
   Genes: NODE_1_2612441_2610255 or NODE_1_1003059_1000918

23. 3-hydroxy-5-methylhex-4-enoyl-CoA:NAD+ oxidoreductase (rxn07883_c0), EC 1.1.1.35
   NAD + 3-Hydroxy-5-methylhex-4-enoyl-CoA <-> H+ + NADH + 5-Methyl-3-oxo-4-hexenoyl-CoA  (cytosol)
   Genes: NODE_1_2612441_2610255 or NODE_1_1003059_1000918

24. 3-hydroxyacyl-CoA dehydrogenase (3-oxooctadecanoyl-CoA) (rxn08700_c0), EC 1.1.1.35
   NAD + (S)-3-Hydroxyoctadecanoyl-CoA -> H+ + NADH + 3-Oxostearoyl-CoA  (cytosol)
   Genes: NODE_1_2612441_2610255 or NODE_1_1003059_1000918

25. 3-Hydroxy-2-methylpropanoate:NAD+ oxidoreductase (rxn15510_c0), EC 1.1.1.35
   NAD + (2R)-3-hydroxy-2-methylpropanoate <-> H+ + NADH + (2S)-2-methyl-3-oxopropanoate  (cytosol)
   Genes: NODE_1_2612441_2610255 or NODE_1_1003059_1000918